Glutathione metabolism in Ammonifex degensii (strain DSM 10501 / KC4)
Subsystem of Path2Models BMID000000140325, a genome-scale metabolic model of Ammonifex degensii (strain DSM 10501 / KC4). It holds 8 reactions and 6 genes.
The model assigns no subsystems; reactions are grouped by the KEGG pathway of their KEGG reaction, so a group may be only a fragment of its pathway. Arrows are two-way because the pipeline did not curate directions.

1. S-adenosylmethioninamine:spermidine 3-aminopropyltransferase, EC 2.5.1.16, 2.5.1.22
   H(+) + 5'-S-methyl-5'-thioadenosine + spermine(4+) <-> spermidine(3+) + S-adenosylmethioninaminium  (intracellular)
   Genes: Adeg_0206 or Adeg_1879 or MetaCyc_GHG1_1926_MONOMER

2. S-adenosylmethioninamine:putrescine 3-aminopropyltransferase, EC 2.5.1.16
   H(+) + spermidine(3+) + 5'-S-methyl-5'-thioadenosine <-> putrescine + S-adenosylmethioninaminium  (intracellular)
   Genes: Adeg_0206 or Adeg_1879 or MetaCyc_GHG1_212_MONOMER

3. S-adenosylmethioninamine:cadaverine 3-aminopropyltransferase, EC 2.5.1.16
   H(+) + 5'-S-methyl-5'-thioadenosine + aminopropylcadaverine <-> S-adenosylmethioninaminium + cadaverine  (intracellular)
   Genes: Adeg_0206 or Adeg_1879

4. Isocitrate:NADP+ oxidoreductase (decarboxylating), EC 1.1.1.42
   CO(2) + 2-oxoglutarate + NADPH <-> NADP(+) + isocitrate(3-)  (intracellular)
   Genes: Adeg_1102

5. 5-oxo-L-proline amidohydrolase (ATP-hydrolysing), EC 3.5.2.9
   2 H2O + ATP + 5-oxo-L-prolinate <-> H(+) + ADP + L-glutamate + phosphate  (intracellular)
   Genes: MetaCyc_GHG1_1028_MONOMER

6. (5-L-Glutamyl)-L-amino-acid 5-glutamyltransferase (cyclizing), EC 2.3.2.4
   H(+) + an L-amino acid + 5-oxo-L-prolinate <-> 5-L-glutamyl amino acid  (intracellular)

7. glutathione:L-amino-acid 5-glutamyltransferase, EC 2.3.2.2
   H(+) + an L-amino acid + glutathione <-> 5-L-glutamyl amino acid + L-cysteinylglycine  (intracellular)

8. L-cysteinylglycine dipeptidase, EC 3.4.11.1, 3.4.11.2, 3.4.11.23, 3.4.13.-, 3.4.13.18, 3.4.13.3
   H2O + L-cysteinylglycine <-> glycine + L-cysteine zwitterion  (intracellular)